A KEGG organism pathway
Organism: Pseudarthrobacter sp. Fe7 (Prokaryotes > Bacteria > Actinomycetota > Pseudarthrobacter)
Derived from the reference map by orthology, which does not show that the pathway is active here.
Only part of this genome's gene assignments is listed here.

Reactions
3-Vinylcatechol => 2-Hydroxy-6-oxoocta-2,4,7-trienoate. 3-Vinylcatechol + Oxygen <=> 2-Hydroxy-6-oxoocta-2,4,7-trienoate (R05404, EC 1.13.11.2). Catalysed by catechol 2,3-dioxygenase: NG819_11880.

This pathway is Styrene degradation - Pseudarthrobacter sp. Fe7.
KEGG pathway psfe00643
Class: Metabolism > Xenobiotics biodegradation and metabolism
